Terpenoid backbone biosynthesis in Clostridium botulinum A str Hall
Subsystem of AGORA2 Clostridium botulinum A str Hall, a genome-scale metabolic model of Clostridium botulinum A str Hall, version 2.01. It holds 14 reactions and 9 genes.

- Glyceraldehyde 3-phosphate + H+ + Pyruvate => CO2 + 1-deoxy-D-xylulose 5-phosphate in the cytosol. 1-deoxy-D-xylulose 5-phosphate synthase (EC 4.1.3.37), encoded by 441771.6.1758.peg. MetaNetX MNXR55306.
- 1-deoxy-D-xylulose 5-phosphate + H+ + NADPH <=> 2-C-methyl-D-erythritol 4-phosphate + NADP+ in the cytosol. 1-deoxy-D-xylulose reductoisomerase, reversible (EC 1.1.1.267), encoded by g.1489.peg.1691. MetaNetX MNXR1818.
- 2-C-methyl-D-erythritol 4-phosphate + CTP + H+ => 4-(cytidine 5-diphospho)-2-C-methyl-D-erythritol + Diphosphate in the cytosol. 2-C-methyl-D-erythritol 4-phosphate cytidylyltransferase (EC 2.7.7.60), encoded by g.1489.peg.2314. MetaNetX MNXR69431.
- 4-(cytidine 5-diphospho)-2-C-methyl-D-erythritol + ATP => 2-phospho-4-(cytidine 5-diphospho)-2-C-methyl-D-erythritol + ADP + H+ in the cytosol. 4-(cytidine 5-diphospho)-2-C-methyl-D-erythritol kinase (EC 2.7.1.148), encoded by g.1489.peg.582. MetaNetX MNXR1102.
- 2-phospho-4-(cytidine 5-diphospho)-2-C-methyl-D-erythritol => 2-C-methyl-D-erythritol 2,4-cyclodiphosphate + CMP in the cytosol. 2-C-methyl-D-erythritol 2,4-cyclodiphosphate synthase (EC 4.6.1.12), encoded by g.1489.peg.3339. MetaNetX MNXR3474.
- 2-C-methyl-D-erythritol 2,4-cyclodiphosphate + NADH => 1-hydroxy-2-methyl-2-(E)-butenyl 4-diphosphate + H2O + NAD+ in the cytosol. 2C-methyl-D-erythritol 2,4 cyclodiphosphate dehydratase (EC 1.17.7.1), encoded by g.1489.peg.1463. MetaNetX MNXR55700.
- 1-hydroxy-2-methyl-2-(E)-butenyl 4-diphosphate + H+ + NADH => Dimethylallyl diphosphate + H2O + NAD+ in the cytosol. 1-hydroxy-2-methyl-2-(E)-butenyl 4-diphosphate reductase (dmpp) (EC 1.17.1.2), encoded by g.1489.peg.362. MetaNetX MNXR68731.
- 1-hydroxy-2-methyl-2-(E)-butenyl 4-diphosphate + H+ + NADPH <=> Dimethylallyl diphosphate + H2O + NADP+ in the cytosol. 4-hydroxy-3-methylbut-2-enyl diphosphate reductase (NADP), reversible (EC 1.17.1.2), encoded by g.1489.peg.362. MetaNetX MNXR71767.
- 1-hydroxy-2-methyl-2-(E)-butenyl 4-diphosphate + H+ + NADH => H2O + Isopentenyl diphosphate + NAD+ in the cytosol. 1-hydroxy-2-methyl-2-(E)-butenyl 4-diphosphate reductase (ipdp) (EC 1.17.1.2), encoded by g.1489.peg.362. MetaNetX MNXR55660.
- 2-trans,6-trans,10-trans-geranylgeranyl diphosphate(3-) + Isopentenyl diphosphate => all-trans-Pentaprenyl diphosphate + Diphosphate in the cytosol. geranylgeranyltranstransferase (EC 2.5.1.81), encoded by ((g.1489.peg.43)) or ((g.1489.peg.2661)). MetaNetX MNXR71442.
- Isopentenyl diphosphate + all-trans-Pentaprenyl diphosphate => all-trans-Hexaprenyl diphosphate + Diphosphate in the cytosol. trans-pentaprenyltranstransferase (EC 2.5.1.90), encoded by ((g.1489.peg.43)) or ((g.1489.peg.2661)). MetaNetX MNXR74519.
- all-trans-Hexaprenyl diphosphate + Isopentenyl diphosphate => all-trans-Heptaprenyl diphosphate + Diphosphate in the cytosol. trans-hexaprenyltranstransferase (EC 2.5.1.30), encoded by ((g.1489.peg.43)) or ((g.1489.peg.2661)). MetaNetX MNXR69238.
- all-trans-Heptaprenyl diphosphate + Isopentenyl diphosphate => all-trans-Octaprenyl diphosphate + Diphosphate in the cytosol. all-trans-Heptaprenyltransferase (EC 2.5.1.90), encoded by g.1489.peg.43. MetaNetX MNXR74518.
- 1-hydroxy-2-methyl-2-(E)-butenyl 4-diphosphate + H+ + NADPH => H2O + Isopentenyl diphosphate + NADP+ in the cytosol. isopentenyl-diphosphateNAD(P)+ oxidoreductase (EC 1.17.1.2), encoded by g.1489.peg.362. MetaNetX MNXR57060.